Ubiquinone and other terpenoid-quinone biosynthesis in an organism or community that the file does not name
Subsystem of Draft_meliloti_refined_model (diCenzo-GC/Tn-Core), a genome-scale metabolic model of an organism or community that the file does not name. It holds 16 reactions and 12 genes.
The model file names no subsystems; reactions are grouped by the subsystem or pathway that their identifiers have in BiGG, VMH, KEGG or MetaCyc, so a group may be only a fragment of its pathway.

1. rxn03397_c0, EC 2.1.1.201
   S-Adenosyl-L-methionine + 2-Octaprenyl-6-methoxy-1,4-benzoquinone -> H+ + S-Adenosyl-homocysteine + 2-Octaprenyl-3-methyl-6-methoxy-1,4-benzoquinone  (cytosol)
   Genes: smc01426
   Note: PROTEIN_ASSOCIATION:smc01426

2. 3-demethylubiquinone-9 3-o-methyltransferase, EC 2.1.1.64
   S-Adenosyl-L-methionine + 2-Octaprenyl-3-methyl-5-hydroxy-6-methoxy-1,4-benzoquinone <-> H+ + S-Adenosyl-homocysteine + Ubiquinone-8  (cytosol)
   Genes: smc02440
   Note: PROTEIN_ASSOCIATION:smc02440

3. S adenosyl L methionine 3 all trans octaprenylbenzene 1 2 diol 2 O methyltransferase, EC 2.1.1.222
   S-Adenosyl-L-methionine + 2-Octaprenyl-6-hydroxyphenol <-> H+ + S-Adenosyl-homocysteine + 2-Octaprenyl-6-methoxyphenol  (cytosol)
   Genes: smc02440
   Note: PROTEIN_ASSOCIATION:smc02440

4. 2 Octaprenyl 3 methyl 6 methoxy 1 4 benzoquinone NADPH2 oxygen oxidoreductase, EC 1.14.13.-
   H+ + NADPH + O2 + 2-Octaprenyl-3-methyl-6-methoxy-1,4-benzoquinone -> H2O + NADP + 2-Octaprenyl-3-methyl-5-hydroxy-6-methoxy-1,4-benzoquinone  (cytosol)
   Genes: smc03804
   Note: PROTEIN_ASSOCIATION:smc03804

5. L-Tyrosine:2-oxoglutarate aminotransferase, EC 2.6.1.1, 2.6.1.5, 2.6.1.57
   2-Oxoglutarate + L-Tyrosine <-> L-Glutamate + p-hydroxyphenylpyruvate  (cytosol)
   Genes: (smc01578 or smc00294) or (smc00710 and (smc00710))
   Note: PROTEIN_ASSOCIATION:((smc00490 or smc04386 or smc00387 or smc01578 or smc00294 or smc02393) or smc00387 or (smc00710 and (smc00710 or smc03885)))

6. 4 Hydroxyphenylpyruvate oxygen oxidoreductase hydroxylating decarboxylating, EC 1.13.11.27
   O2 + p-hydroxyphenylpyruvate <-> CO2 + Homogentisate  (cytosol)
   Genes: (smb20581 or smc03211) or (smc03211 or smb20581)
   Note: PROTEIN_ASSOCIATION:((smb20581 or smc03211) or (smc03211 or smb20581))

7. rxn04674, EC 2.1.1.163
   S-Adenosyl-L-methionine + Demethylphylloquinone -> H+ + S-Adenosyl-homocysteine + Vitamin K1  (cytosol)
   Genes: smc01426
   Note: PROTEIN_ASSOCIATION:smc01426

8. chorismate pyruvate-lyase (4-hydroxybenzoate-forming), EC 4.1.3.40
   Chorismate -> Pyruvate + 4-Hydroxybenzoate  (cytosol)
   Genes: unknown gene
   Note: PROTEIN_ASSOCIATION:Unknown

9. solanesyl-diphosphate:4-hydroxybenzoate nonaprenyltransferase, EC 2.5.1.39
   4-Hydroxybenzoate + Solanesyl diphosphate <-> PPi + H+ + Nonaprenyl-4-hydroxybenzoate  (cytosol)
   Genes: smc00988
   Note: PROTEIN_ASSOCIATION:smc00988

10. all trans octaprenyl diphosphate 4 hydroxybenzoate 3 octaprenyltransferase, EC 2.5.1.-, 2.5.1.39
   4-Hydroxybenzoate + Farnesylfarnesylgeraniol -> PPi + H+ + 3-Octaprenyl-4-hydroxybenzoate  (cytosol)
   Genes: smc00988
   Note: PROTEIN_ASSOCIATION:smc00988

11. 3 octaprenyl 4 hydroxybenzoate carboxy lyase, EC 4.1.1.-
   H+ + 3-Octaprenyl-4-hydroxybenzoate -> CO2 + 2-Octaprenylphenol  (cytosol)
   Genes: sma2219
   Note: PROTEIN_ASSOCIATION:((sma2217 or sma1288) or (smb20135 or sma2219 or sma1285))

12. rxn03394, EC 1.14.13.-
   H+ + NADPH + O2 + 2-Octaprenylphenol -> H2O + NADP + 2-Octaprenyl-6-hydroxyphenol  (cytosol)
   Genes: smc01156
   Note: PROTEIN_ASSOCIATION:smc01156

13. 1R 6R 6 hydroxy 2 succinylcyclohexa 2 4 diene 1 carboxylate hydrolyase 2 succinylbenzoate forming, EC 4.2.1.113
   SHCHC -> H2O + Succinylbenzoate  (cytosol)
   Genes: unknown gene
   Note: PROTEIN_ASSOCIATION:Unknown

14. O-Succinylbenzoate:CoA ligase (AMP-forming), EC 6.2.1.26
   ATP + CoA + Succinylbenzoate -> PPi + H+ + AMP + Succinylbenzoyl-CoA  (cytosol)
   Genes: unknown gene
   Note: PROTEIN_ASSOCIATION:Unknown

15. 4 2 carboxyphenyl 4 oxobutanoyl CoA dehydratase cyclizing, EC 4.1.3.36
   H+ + Succinylbenzoyl-CoA -> H2O + 1,4-Dihydroxy-2-naphthoyl-CoA  (cytosol)
   Genes: smb21125
   Note: PROTEIN_ASSOCIATION:smb21125

16. Chorismate hydroxymutase, EC 5.4.4.2, 5.4.99.6
   Chorismate -> Isochorismate  (cytosol)
   Genes: unknown gene
   Note: PROTEIN_ASSOCIATION:Unknown